MetaCyc:allantoin degradation to ureidoglycolate II (ammonia producing) in an organism or community that the file does not name
Subsystem of Model Exported from COBRA Toolbox (emilpaulitz/PCM), a genome-scale metabolic model of an organism or community that the file does not name. It holds 3 reactions.

1. (S)-allantoin amidohydrolase
   H2O, water + (S)-Allantoin => Allantoate  (chloroplast)
   Note: Evidence and GPR from Uniprot or BRENDA

2. allantoate amidinohydrolase (decarboxylating)
   H2O, water + H+, proton + Allantoate => (S)-Ureidoglycine + CO2, carbon dioxide + Ammonia  (chloroplast)
   Note: Evidence and GPR from Uniprot or BRENDA

3. ureidoglycine aminohydrolase;
   H2O, water + H+, proton + (S)-Ureidoglycine => (S)-Ureidoglycolate + Ammonia  (chloroplast)
   Note: Evidence and GPR from Uniprot or BRENDA